# Biosynthesis of nucleotide sugars - Bifidobacterium animalis subsp. lactis ATCC 27673
KEGG pathway banl01250
Organism: Bifidobacterium animalis subsp. lactis ATCC 27673 (Prokaryotes > Bacteria > Actinomycetota > Bifidobacterium)
Derived from the reference map by orthology, which does not show that the pathway is active here.
Class: Pathway map

[dTDP-L-Rha biosynthesis, Glc-1P => dTDP-L-Rha (module M00793, complete in this genome)]
Step 1: D-Glucose 1-phosphate => dTDP-glucose. dTTP + D-Glucose 1-phosphate <=> Diphosphate + dTDP-glucose (R02328, EC 2.7.7.24). Catalysed by glucose-1-phosphate thymidylyltransferase: BLAC_06885.
Step 2: dTDP-glucose => dTDP-4-oxo-6-deoxy-D-glucose. dTDP-glucose <=> dTDP-4-oxo-6-deoxy-D-glucose + H2O (R06513, EC 4.2.1.46). Catalysed by dTDP-glucose 4,6-dehydratase: BLAC_06895.
Step 3: dTDP-4-oxo-6-deoxy-D-glucose <=> dTDP-4-dehydro-beta-L-rhamnose (R06514, EC 5.1.3.13). Catalysed by dTDP-4-dehydrorhamnose 3,5-epimerase/reductase: BLAC_06890.
Step 4: dTDP-4-dehydro-beta-L-rhamnose => dTDP-L-rhamnose. dTDP-L-rhamnose + NADP+ <=> dTDP-4-dehydro-beta-L-rhamnose + NADPH + H+ (R02777, EC 1.1.1.133). Catalysed by dTDP-4-dehydrorhamnose 3,5-epimerase/reductase: BLAC_06890.

[UDP-Glc biosynthesis, Glc => UDP-Glc (module M00549, complete in this genome)]
Step 1: alpha-D-Glucose => alpha-D-Glucose 6-phosphate. Polyphosphate + alpha-D-Glucose <=> Polyphosphate + alpha-D-Glucose 6-phosphate (R02189, EC 2.7.1.63). Catalysed by polyphosphate glucokinase: BLAC_03470.
Step 2: alpha-D-Glucose 6-phosphate => D-Glucose 1-phosphate. D-Glucose 1-phosphate <=> alpha-D-Glucose 6-phosphate (R00959, EC 5.4.2.2). Catalysed by phosphoglucomutase: BLAC_02130.
Step 3: D-Glucose 1-phosphate => UDP-glucose. UTP + D-Glucose 1-phosphate <=> Diphosphate + UDP-glucose (R00289, EC 2.7.7.9). Catalysed by UTP--glucose-1-phosphate uridylyltransferase: BLAC_04120.

[UDP-Gal biosynthesis, Gal => UDP-Gal (module M00554, complete in this genome)]
Step 1: alpha-D-Galactose => alpha-D-Galactose 1-phosphate. ATP + alpha-D-Galactose <=> ADP + alpha-D-Galactose 1-phosphate (R01092, EC 2.7.1.6). Catalysed by galactokinase: BLAC_06765.
Step 2: alpha-D-Galactose 1-phosphate => UDP-alpha-D-galactose. UDP-glucose + alpha-D-Galactose 1-phosphate <=> D-Glucose 1-phosphate + UDP-alpha-D-galactose (R00955, EC 2.7.7.12). Catalysed by UDPglucose--hexose-1-phosphate uridylyltransferase: BLAC_06770.

[UDP-MurNAc biosynthesis, Fru-6P => UDP-MurNAc (module M00995, partly present)]
Step 1: D-Fructose 6-phosphate => D-Glucosamine 6-phosphate. L-Glutamine + D-Fructose 6-phosphate <=> L-Glutamate + D-Glucosamine 6-phosphate (R00768, EC 2.6.1.16). Catalysed by glutamine---fructose-6-phosphate transaminase (isomerizing): BLAC_02795.
Step 2: D-Glucosamine 6-phosphate => alpha-D-Glucosamine 1-phosphate. alpha-D-Glucosamine 1-phosphate <=> D-Glucosamine 6-phosphate (R02060, EC 5.4.2.10). Catalysed by phosphoglucosamine mutase: glmM (BLAC_06625).
Step 3: alpha-D-Glucosamine 1-phosphate => N-Acetyl-alpha-D-glucosamine 1-phosphate. Reaction R05332. No gene is listed for this step.
Step 4: N-Acetyl-alpha-D-glucosamine 1-phosphate => UDP-N-acetyl-alpha-D-glucosamine. Reaction R00416. No gene is listed for this step.
Step 5: UDP-N-acetyl-alpha-D-glucosamine => UDP-N-acetyl-3-(1-carboxyvinyl)-D-glucosamine. Phosphoenolpyruvate + UDP-N-acetyl-alpha-D-glucosamine <=> UDP-N-acetyl-3-(1-carboxyvinyl)-D-glucosamine + Orthophosphate (R00660, EC 2.5.1.7). Catalysed by UDP-N-acetylglucosamine 1-carboxyvinyltransferase: BLAC_01250.
Step 6: UDP-N-acetyl-3-(1-carboxyvinyl)-D-glucosamine => UDP-N-acetylmuramate. UDP-N-acetylmuramate + NAD+ <=> UDP-N-acetyl-3-(1-carboxyvinyl)-D-glucosamine + NADH + H+ (R03191, EC 1.3.1.98). Catalysed by UDP-N-acetylmuramate dehydrogenase: BLAC_01830. Alternatively: UDP-N-acetylmuramate + NADP+ <=> UDP-N-acetyl-3-(1-carboxyvinyl)-D-glucosamine + NADPH + H+ (R03192, EC 1.3.1.98). Catalysed by UDP-N-acetylmuramate dehydrogenase: BLAC_01830.

[GDP-Man biosynthesis, Fru-6P => GDP-Man (module M01000, partly present)]
Step 1: D-Fructose 6-phosphate <=> D-Mannose 6-phosphate. D-Mannose 6-phosphate <=> D-Fructose 6-phosphate (R00772, EC 5.3.1.8). Catalysed by mannose-6-phosphate isomerase: BLAC_02260.
Step 2: D-Mannose 6-phosphate => D-Mannose 1-phosphate. Reaction R01818. No gene is listed for this step.
Step 3: D-Mannose 1-phosphate => GDP-mannose. GTP + D-Mannose 1-phosphate <=> Diphosphate + GDP-mannose (R00885, EC 2.7.7.13). Catalysed by mannose-1-phosphate guanylyltransferase: BLAC_01470.

[Further reactions]
* UDP-glucose => UDP-glucuronate. UDP-glucose + H2O + 2 NAD+ <=> UDP-glucuronate + 2 NADH + 2 H+ (R00286, EC 1.1.1.22). Catalysed by UDPglucose 6-dehydrogenase: BLAC_06945.
* UDP-alpha-D-galactose <=> UDP-alpha-D-galactofuranose (R00505, EC 5.4.99.9). Catalysed by UDP-galactopyranose mutase: BLAC_07550.
* D-Glucose 1-phosphate => ADP-glucose. ATP + D-Glucose 1-phosphate <=> Diphosphate + ADP-glucose (R00948, EC 2.7.7.27). Catalysed by glucose-1-phosphate adenylyltransferase: glgC (BLAC_04635).
* alpha-D-Glucose 6-phosphate <=> D-Fructose 6-phosphate (R13199, EC 5.3.1.9). Catalysed by glucose-6-phosphate isomerase: pgi (BLAC_01475).
* UDP-L-arabinose <=> UDP-L-arabinofuranose (R09009, EC 5.4.99.9). Catalysed by UDP-galactopyranose mutase: BLAC_07550.
* D-Fructose => D-Fructose 6-phosphate. ATP + D-Fructose <=> ADP + D-Fructose 6-phosphate (R00760, EC 2.7.1.4). Catalysed by fructokinase: BLAC_06000.

[Modules complete in this genome]
* UDP-Glc biosynthesis, Glc => UDP-Glc (M00549)
* UDP-Gal biosynthesis, Gal => UDP-Gal (M00554)
* dTDP-L-Rha biosynthesis, Glc-1P => dTDP-L-Rha (M00793)
